# Cardiolipin Biosynthesis CL(18:2(9Z,12Z)/20:3(11Z,14Z,17Z)/20:5(5Z,8Z,11Z,14Z,17Z)/22:5(4Z,7Z,10Z,13Z,16Z)) (PW338178)

Organism: Mus musculus
Category: Metabolic
Propagated by homology from PW249937

## Reactions among these elements
1. Dihydroxyacetone phosphate + NADH => Glycerol 3-phosphate + NAD; catalysed by Glycerol-3-phosphate dehydrogenase [NAD(+)], cytoplasmic (Gpd1)
2. Linoleoyl-CoA + Glycerol 3-phosphate => Coenzyme A + LysoPA(18:2(9Z,12Z)/0:0); catalysed by Glycerol-3-phosphate acyltransferase (Gpam), glycerol-3-phosphate acyltransferase

## Proteins
Glycerol-3-phosphate dehydrogenase [NAD(+)], cytoplasmic (Gpd1, P13707); Glycerol-3-phosphate dehydrogenase [NAD(+)], cytoplasmic (Gpd1, Q5DTS5); 1-Acyl-sn-glycerol-3-phosphate acyltransferase epsilon (Agpat5, Q9D1E8); 1-acyl-sn-glycerol-3-phosphate acyltransferase epsilon (Agpat5, Q8CGN6); Phosphatidate cytidylyltransferase 2 (Cds2, Q99L43); Phosphatidate cytidylyltransferase 2 (Cds2, Q6NSU1); CDP-diacylglycerol--glycerol-3-phosphate 3-phosphatidyltransferase, mitochondrial (Pgs1, Q8BHF7); CDP-diacylglycerol--glycerol-3-phosphate 3-phosphatidyltransferase, mitochondrial (Pgs1, Q8R4R7); Phosphatidylglycerophosphatase and protein-tyrosine phosphatase 1 (Ptpmt1, Q66GT5); Phosphatidylglycerophosphatase and protein-tyrosine phosphatase 1 (Ptpmt1, Q9D622); Glycerol-3-phosphate acyltransferase; Cardiolipin synthase

## Genes in the diagram
Gpam, Crls1

## Metabolites
Coenzyme A; Cytidine monophosphate; Cytidine triphosphate; Dihydroxyacetone phosphate; Eicosatrienoyl-CoA; Glycerol 3-phosphate; Hydrogen Ion; Linoleoyl-CoA; LysoPA(18:2(9Z,12Z)/0:0); NAD; NADH; PG(16:0/16:0); Phosphate; Pyrophosphate; Water

## Summary
Cardiolipin (CL) is an important component of the inner mitochondrial membrane where it constitutes about 20% of the total lipid composition. It is essential for the optimal function of numerous enzymes that are involved in mitochondrial energy metabolism (Wikipedia). Cardiolipin biosynthesis occurs mainly in the mitochondria, but there also exists an alternative synthesis route for CDP-diacylglycerol that takes place in the endoplasmic reticulum. This second route may supplement this pathway. All membrane-localized enzymes are coloured dark green in the image. First, dihydroxyacetone phosphate (or glycerone phosphate) from glycolysis is used by the cytosolic enzyme glycerol-3-phosphate dehydrogenase [NAD(+)] to synthesize sn-glycerol 3-phosphate. Second, the mitochondrial outer membrane enzyme glycerol-3-phosphate acyltransferase esterifies an acyl-group to the sn-1 position of sn-glycerol 3-phosphate to form 1-acyl-sn-glycerol 3-phosphate (lysophosphatidic acid or LPA). Third, the enzyme 1-acyl-sn-glycerol-3-phosphate acyltransferase converts LPA into phosphatidic acid (PA or 1,2-diacyl-sn-glycerol 3-phosphate) by esterifying an acyl-group to the sn-2 position of the glycerol backbone. PA is then transferred to the inner mitochondrial membrane to continue cardiolipin synthesis. Fourth, magnesium-dependent phosphatidate cytidylyltransferase catalyzes the conversion of PA into CDP-diacylglycerol. Fifth, CDP-diacylglycerol--glycerol-3-phosphate 3-phosphatidyltransferase synthesizes phosphatidylglycerophosphate (PGP). Sixth, phosphatidylglycerophosphatase and protein-tyrosine phosphatase dephosphorylates PGP to form phosphatidylglycerol (PG). Last, cardiolipin synthase catalyzes the synthesis of cardiolipin by transferring a phosphatidyl group from a second CDP-diacylglycerol to PG. It requires a divalent metal cation cofactor.